Microcystis_aeruginosa_SPC_777_net_KBase_model (jackmeersman/ComputationalBiologyResearch): Riboflavin metabolism
Organism: Microcystis aeruginosa
8 reactions and 9 genes.
The model file names no subsystems; reactions are grouped by the subsystem or pathway that their identifiers have in BiGG, VMH, KEGG or MetaCyc, so a group may be only a fragment of its pathway.

1. D ribulose 5 phosphate formate lyase L 3 4 dihydroxybutan 2 one 4 phosphate forming, EC 4.1.99.12
   D-Ribulose5-phosphate => Formate + H+ + 3-4-dihydroxy-2-butanone4-phosphate  (cytosol_0)
   Genes: (kb|g.32213.CDS.649 or kb|g.32213.CDS.2398) and (kb|g.32213.CDS.649 or kb|g.32213.CDS.2398)

2. 5 amino 6 D ribitylaminouracil butanedionetransferase, EC 2.5.1.78
   4--1-D-Ribitylamino-5-aminouracil + 3-4-dihydroxy-2-butanone4-phosphate <=> 2 H2O + Phosphate + H+ + 6-7-Dimethyl-8--1-D-ribityllumazine  (cytosol_0)
   Genes: kb|g.32213.CDS.1975

3. 6 7 Dimethyl 8 1 D ribityllumazine 6 7 dimethyl 8 1 D ribityllumazine 2 3 butanediyltransferase, EC 2.5.1.9
   H+ + 2 6-7-Dimethyl-8--1-D-ribityllumazine => Riboflavin + 4--1-D-Ribitylamino-5-aminouracil  (cytosol_0)
   Genes: kb|g.32213.CDS.2087 or kb|g.32213.CDS.3718

4. ATP:riboflavin 5'-phosphotransferase, EC 2.7.1.26
   ATP + Riboflavin <=> ADP + FMN + H+  (cytosol_0)
   Genes: (kb|g.32213.CDS.2091 or kb|g.32213.CDS.2990) and (kb|g.32213.CDS.2091 or kb|g.32213.CDS.2990)

5. ATP:FMN adenylyltransferase, EC 2.7.7.2
   ATP + FMN => PPi + FAD  (cytosol_0)
   Genes: (kb|g.32213.CDS.2091 or kb|g.32213.CDS.2990) and (kb|g.32213.CDS.2990 or kb|g.32213.CDS.2091)

6. GTP 7 8 8 9 dihydrolase diphosphate forming, EC 3.5.4.25
   3 H2O + GTP => PPi + Formate + 3 H+ + 2,5-Diamino-6-(5'-phosphoribosylamino)-4-pyrimidineone  (cytosol_0)
   Genes: kb|g.32213.CDS.2398 or kb|g.32213.CDS.649

7. 2 5 Diamino 6 hydroxy 4 5 phosphoribosylamino pyrimidine 2 aminohydrolase, EC 3.5.4.26
   H2O + H+ + 2,5-Diamino-6-(5'-phosphoribosylamino)-4-pyrimidineone => NH3 + 5-Amino-6--5-phosphoribosylaminouracil  (cytosol_0)
   Genes: (kb|g.32213.CDS.3784) and (kb|g.32213.CDS.3784 or kb|g.32213.CDS.4002)

8. 5-amino-6-(5-phosphoribitylamino)uracil:NADP+ 1'-oxidoreductase, EC 1.1.1.193
   NADP + 5-Amino-6--5-phosphoribitylaminouracil <=> NADPH + H+ + 5-Amino-6--5-phosphoribosylaminouracil  (cytosol_0)
   Genes: ((kb|g.32213.CDS.3784 or kb|g.32213.CDS.4002)) or ((kb|g.32213.CDS.4002 or kb|g.32213.CDS.3784))